Glutathione metabolism in Bacteroidales bacterium UBA2716
Subsystem of 1950450.0 (lanl/friendlyNets), a genome-scale metabolic model of Bacteroidales bacterium UBA2716. It holds 3 reactions and 5 genes.
The model file names no subsystems; reactions are grouped by the subsystem or pathway that their identifiers have in BiGG, VMH, KEGG or MetaCyc, so a group may be only a fragment of its pathway.

reaction | equation | compartment | EC | gene rule | PMID
Glutathione:hydrogen-peroxide oxidoreductase | 2 GSH + H2O2 => Oxidized glutathione + 2 H2O | cytosol | 1.11.1.9 | MDA3823054.1 | -
glutathione gamma-glutamylaminopeptidase | H2O + GSH <=> L-Glutamate + Cys-Gly | cytosol | 2.3.2.2, 3.4.19.13 | MDA3821278.1 | -
L-cysteinylglycine dipeptidase | H2O + Cys-Gly <=> Glycine + L-Cysteine | cytosol | 3.4.11.1, 3.4.11.2, 3.4.11.23 | MDA3822632.1 or MDA3822198.1 or MDA3822198.1 or MDA3822746.1 | -

Genes: MDA3822632.1, MDA3822198.1, MDA3822746.1, MDA3823054.1, MDA3821278.1